Pyrimidine metabolism in Riesia pediculicola (strain USDA)
Subsystem of Path2Models BMID000000141603, a genome-scale metabolic model of Riesia pediculicola (strain USDA). It holds 30 reactions and 29 genes.
The model assigns no subsystems; reactions are grouped by the KEGG pathway of their KEGG reaction, so a group may be only a fragment of its pathway. Arrows are two-way because the pipeline did not curate directions.

1. ATP:UMP phosphotransferase (MNXR56029_i), EC 2.7.4.14, 2.7.4.22, 2.7.4.25, 2.7.4.4
   UDP + ADP <=> ATP + UMP(2-)  (intracellular)
   Genes: RIEPE_0359 or MetaCyc_GH7A_351_MONOMER

2. UMP:diphosphate phospho-alpha-D-ribosyltransferase (MNXR56037_i), EC 2.4.2.9
   uracil + 5-phosphoribosyl diphosphate <=> diphosphate(3-) + UMP(2-)  (intracellular)
   Genes: RIEPE_0145 or MetaCyc_GH7A_139_MONOMER

3. UTP:RNA uridylyltransferase (MNXR59158_i), EC 2.7.7.48, 2.7.7.52, 2.7.7.6
   diphosphate(3-) + A 3'-phosphopolynucleotide <=> UTP (3-) + A 3'-phosphopolynucleotide  (intracellular)
   Genes: RIEPE_0404 or RIEPE_0405 or RIEPE_0426

4. polyribonucleotide:phosphate uridylyltransferase (MNXR59153_i), EC 2.7.7.8
   UDP + A 3'-phosphopolynucleotide <=> A 3'-phosphopolynucleotide + phosphate  (intracellular)
   Genes: RIEPE_0264

5. CTP:RNA cytidylyltransferase (DNA-directed) (MNXR59157_i), EC 2.7.7.48, 2.7.7.6
   A 3'-phosphopolynucleotide + CTP(3-) <=> diphosphate(3-) + A 3'-phosphopolynucleotide  (intracellular)
   Genes: RIEPE_0404 or RIEPE_0405 or RIEPE_0426

6. polyribonucleotide:phosphate cytidylyltransferase (MNXR59155_i), EC 2.7.7.8
   CDP + A 3'-phosphopolynucleotide <=> A 3'-phosphopolynucleotide + phosphate  (intracellular)
   Genes: RIEPE_0264

7. Deoxycytidine triphosphate:DNA deoxynucleotidyltransferase (DNA-directed) (MNXR14584_i), EC 2.7.7.7
   diphosphate(3-) + DNA <=> dCTP(3-) + DNA  (intracellular)
   Genes: RIEPE_0084 or RIEPE_0154 or RIEPE_0216 or RIEPE_0307 or RIEPE_0350 or RIEPE_0400

8. dCTP aminohydrolase (MNXR1475_i), EC 3.5.4.13, 3.5.4.14
   H(+) + H2O + dCTP(3-) <=> NH4(+) + dUTP(3-)  (intracellular)
   Genes: RIEPE_0572 or MetaCyc_GH7A_562_MONOMER

9. dUTP nucleotidohydrolase (MNXR1816_i), EC 3.6.1.19, 3.6.1.23
   H2O + dUTP(3-) <=> H(+) + diphosphate(3-) + dUMP  (intracellular)
   Genes: RIEPE_0032 or MetaCyc_GH7A_31_MONOMER

10. ATP:dUMP phosphotransferase (MNXR56041_i), EC 2.7.4.14, 2.7.4.22, 2.7.4.25, 2.7.4.4, 2.7.4.9, 2.7.4.-
   dUDP + ADP <=> dUMP + ATP  (intracellular)
   Genes: RIEPE_0399

11. 5,10-Methylenetetrahydrofolate:dUMP C-methyltransferase (MNXR5095_i), EC 2.1.1.45
   (6R)-5,10-methylenetetrahydrofolate + dUMP <=> dTMP + dihydrofolate(2-)  (intracellular)
   Genes: RIEPE_0366 or MetaCyc_GH7A_358_MONOMER

12. ATP:dTMP phosphotransferase (MNXR55303_i), EC 2.7.4.12, 2.7.4.9
   dTDP + ADP <=> dTMP + ATP  (intracellular)
   Genes: RIEPE_0399 or MetaCyc_GH7A_391_MONOMER

13. ATP:thymidine 5'-phosphotransferase (MNXR5091_i), EC 2.7.1.21
   H(+) + dTMP + ADP <=> ATP + thymidine  (intracellular)

14. thymidine:phosphate deoxy-alpha-D-ribosyltransferase (MNXR5093_i), EC 2.4.2.2, 2.4.2.4
   thymidine + phosphate <=> thymine + 2-deoxy-alpha-D-ribose 1-phosphate(2-)  (intracellular)

15. deoxythymidine triphosphate:DNA deoxynucleotidyltransferase (DNA-directed) (MNXR14585_i), EC 2.7.7.7
   diphosphate(3-) + DNA <=> dTTP(3-) + DNA  (intracellular)
   Genes: RIEPE_0084 or RIEPE_0154 or RIEPE_0216 or RIEPE_0307 or RIEPE_0350 or RIEPE_0400

16. ATP:dTDP phosphotransferase (MNXR55761_i), EC 2.7.4.6
   H(+) + dTDP + ATP <=> dTTP(3-) + ADP  (intracellular)

17. ATP:dUDP phosphotransferase (MNXR55763_i), EC 2.7.4.6
   H(+) + ATP + dUDP <=> dUTP(3-) + ADP  (intracellular)

18. CTP aminohydrolase (MNXR1476_i), EC 3.5.4.13
   H(+) + H2O + CTP(3-) <=> UTP (3-) + NH4(+)  (intracellular)
   Genes: RIEPE_0572

19. UTP:ammonia ligase (ADP-forming) (MNXR1317_i), EC 6.3.4.2
   2 H(+) + CTP(3-) + ADP + phosphate <=> UTP (3-) + NH4(+) + ATP  (intracellular)
   Genes: RIEPE_0212

20. Cytidine aminohydrolase (MNXR1374_i), EC 3.5.4.5
   H(+) + H2O + cytidine <=> NH4(+) + uridine  (intracellular)

21. Uridine:phosphate alpha-D-ribosyltransferase (MNXR4548_i), EC 2.4.2.2, 2.4.2.3
   uridine + phosphate <=> uracil + alpha-D-ribose 1-phosphate(2-)  (intracellular)

22. ATP:uridine 5'-phosphotransferase (MNXR5306_i), EC 2.7.1.48
   H(+) + ADP + UMP(2-) <=> uridine + ATP  (intracellular)

23. UTP:L-glutamine amido-ligase (ADP-forming) (MNXR32700_i), EC 6.3.4.2
   2 H(+) + CTP(3-) + ADP + L-glutamate + phosphate <=> UTP (3-) + H2O + ATP + L-glutamine zwitterion  (intracellular)
   Genes: RIEPE_0212 or MetaCyc_GH7A_206_MONOMER

24. ATP:UDP phosphotransferase (MNXR55759_i), EC 2.7.4.6
   H(+) + UDP + ATP <=> UTP (3-) + ADP  (intracellular)

25. ATP:dCDP phosphotransferase (MNXR55764_i), EC 2.7.4.6
   H(+) + ATP + dCDP <=> dCTP(3-) + ADP  (intracellular)

26. ATP:CMP phosphotransferase (MNXR55182_i), EC 2.7.4.14, 2.7.4.25, 2.7.4.3
   CDP + ADP <=> ATP + CMP  (intracellular)

27. ATP:cytidine 5'-phosphotransferase (MNXR1376_i), EC 2.7.1.-, 2.7.1.48, 2.7.1.76
   H(+) + CMP + ADP <=> ATP + cytidine  (intracellular)

28. 2'-Deoxyuridine 5'-diphosphate:oxidized-thioredoxin 2'-oxidoreductase (MNXR55892_i), EC 1.17.4.1
   thioredoxin + UDP <=> thioredoxin disulfide + H2O + dUDP  (intracellular)
   Genes: RIEPE_0071 or RIEPE_0072 or MetaCyc_GH7A_67_MONOMER or MetaCyc_GH7A_68_MONOMER

29. NADPH:oxidized-thioredoxin oxidoreductase (MNXR5117_i), EC 1.6.4.5, 1.8.1.9
   H(+) + thioredoxin disulfide + NADPH <=> thioredoxin + NADP(+)  (intracellular)
   Genes: RIEPE_0189

30. 2'-Deoxycytidine diphosphate:oxidized-thioredoxin 2'-oxidoreductase (MNXR55890_i), EC 1.17.4.1
   thioredoxin + CDP <=> thioredoxin disulfide + H2O + dCDP  (intracellular)
   Genes: RIEPE_0071 or RIEPE_0072